# Metabolic pathways - Chlamydia trachomatis L2b/Ams1 (part 2 of 3)
KEGG pathway ctrm01100
Organism: Chlamydia trachomatis L2b/Ams1 (Prokaryotes > Bacteria > Chlamydiota > Chlamydia)
The steps and any description are KEGG's general ones. This genome's genes are matched to them by orthology.

Reductive pentose phosphate cycle (Calvin cycle) (module M00165, partly present):
Step 8: D-Erythrose 4-phosphate + Glycerone phosphate <=> Sedoheptulose 1,7-bisphosphate. Sedoheptulose 1,7-bisphosphate <=> Glycerone phosphate + D-Erythrose 4-phosphate (R01829, EC 4.1.2.13). Catalysed by fructose-bisphosphate aldolase, class I: L2BAMS1_00218.
Step 9: From the product of step 7: D-Erythrose 4-phosphate + D-Fructose 6-phosphate <=> Sedoheptulose 7-phosphate + D-Glyceraldehyde 3-phosphate. Reaction R08575 (L2BAMS1_00318), as in step 7 of module M00004.
Step 10: From the product of step 8: Sedoheptulose 1,7-bisphosphate <=> Sedoheptulose 7-phosphate. Reaction R01845. No gene is listed for this step.
Step 11: Sedoheptulose 7-phosphate + D-Glyceraldehyde 3-phosphate <=> D-Ribose 5-phosphate + D-Xylulose 5-phosphate. Reaction R01641 (L2BAMS1_00797), as in step 6 of module M00004.
Step 12: D-Ribose 5-phosphate <=> D-Ribulose 5-phosphate. Reaction R01056 (L2BAMS1_00216), as in step 5 of module M00004.
Step 13: From the product of step 11: D-Xylulose 5-phosphate <=> D-Ribulose 5-phosphate. Reaction R01529 (L2BAMS1_00123), as in step 4 of module M00004.
Step 14: D-Ribulose 5-phosphate <=> D-Ribulose 1,5-bisphosphate. Reaction R01523. No gene is listed for this step.

Riboflavin biosynthesis, plants and bacteria, GTP => riboflavin/FMN/FAD (module M00125, partly present):
Step 1: GTP <=> 2,5-Diamino-6-(5-phospho-D-ribosylamino)pyrimidin-4(3H)-one. Reaction R00425 (L2BAMS1_00771), as in step 1 of module M00840.
Step 2: 2,5-Diamino-6-(5-phospho-D-ribosylamino)pyrimidin-4(3H)-one <=> 5-Amino-6-(5'-phosphoribosylamino)uracil. 2,5-Diamino-6-(5-phospho-D-ribosylamino)pyrimidin-4(3H)-one + H2O <=> 5-Amino-6-(5'-phosphoribosylamino)uracil + Ammonia (R03459, EC 3.5.4.26). Catalysed by diaminohydroxyphosphoribosylaminopyrimidine deaminase / 5-amino-6-(5-phosphoribosylamino)uracil reductase: L2BAMS1_00770.
Step 3: 5-Amino-6-(5'-phosphoribosylamino)uracil <=> 5-Amino-6-(5'-phospho-D-ribitylamino)uracil. 5-Amino-6-(5'-phospho-D-ribitylamino)uracil + NADP+ <=> 5-Amino-6-(5'-phosphoribosylamino)uracil + NADPH + H+ (R03458, EC 1.1.1.193). Catalysed by diaminohydroxyphosphoribosylaminopyrimidine deaminase / 5-amino-6-(5-phosphoribosylamino)uracil reductase: L2BAMS1_00770.
Step 4: 5-Amino-6-(5'-phospho-D-ribitylamino)uracil <=> 5-Amino-6-(1-D-ribitylamino)uracil. Reaction R07280. No gene is listed for this step.
Step 5: New starting compound: D-Ribulose 5-phosphate <=> L-3,4-Dihydroxybutan-2-one 4-phosphate. D-Ribulose 5-phosphate <=> L-3,4-Dihydroxybutan-2-one 4-phosphate + Formate (R07281, EC 4.1.99.12). Catalysed by 3,4-dihydroxy 2-butanone 4-phosphate synthase / GTP cyclohydrolase II: L2BAMS1_00771.
Step 6: 5-Amino-6-(1-D-ribitylamino)uracil + L-3,4-Dihydroxybutan-2-one 4-phosphate <=> 6,7-Dimethyl-8-(D-ribityl)lumazine. 5-Amino-6-(1-D-ribitylamino)uracil + L-3,4-Dihydroxybutan-2-one 4-phosphate <=> 6,7-Dimethyl-8-(D-ribityl)lumazine + 2 H2O + Orthophosphate (R04457, EC 2.5.1.78). Catalysed by 6,7-dimethyl-8-ribityllumazine synthase: L2BAMS1_00772.
Step 7: 6,7-Dimethyl-8-(D-ribityl)lumazine <=> Riboflavin. 2 6,7-Dimethyl-8-(D-ribityl)lumazine <=> Riboflavin + 5-Amino-6-(1-D-ribitylamino)uracil (R00066, EC 2.5.1.9). Catalysed by riboflavin synthase: L2BAMS1_00419.
Step 8: Riboflavin <=> FMN. ATP + Riboflavin <=> ADP + FMN (R00549, EC 2.7.1.26). Catalysed by riboflavin kinase / FMN adenylyltransferase: L2BAMS1_00094.
Step 9: FMN <=> FAD. ATP + FMN <=> Diphosphate + FAD (R00161, EC 2.7.7.2). Catalysed by riboflavin kinase / FMN adenylyltransferase: L2BAMS1_00094.

Gluconeogenesis, oxaloacetate => fructose-6P (module M00003, partly present):
Step 1: Oxaloacetate <=> Phosphoenolpyruvate. GTP + Oxaloacetate <=> GDP + Phosphoenolpyruvate + CO2 (R00431, EC 4.1.1.32). Catalysed by phosphoenolpyruvate carboxykinase (GTP): L2BAMS1_00750. Alternatively: ITP + Oxaloacetate <=> IDP + Phosphoenolpyruvate + CO2 (R00726, EC 4.1.1.32). Catalysed by phosphoenolpyruvate carboxykinase (GTP): L2BAMS1_00750.
Step 2: Phosphoenolpyruvate <=> 2-Phospho-D-glycerate. Reaction R00658 (L2BAMS1_00614), as in step 5 of module M00002.
Step 3: 2-Phospho-D-glycerate <=> 3-Phospho-D-glycerate. Reaction R01518 (L2BAMS1_00762), as in step 4 of module M00002.
Step 4: 3-Phospho-D-glycerate <=> 3-Phospho-D-glyceroyl phosphate. Reaction R01512 (L2BAMS1_00732), as in step 3 of module M00002.
Step 5: 3-Phospho-D-glyceroyl phosphate <=> D-Glyceraldehyde 3-phosphate. Reaction R01061 (L2BAMS1_00531), as in step 2 of module M00002.
Step 6: D-Glyceraldehyde 3-phosphate <=> Glycerone phosphate. Reaction R01015 (L2BAMS1_00337), as in step 1 of module M00002.
Step 7: Glycerone phosphate + D-Glyceraldehyde 3-phosphate <=> D-Fructose 1,6-bisphosphate. Reaction R01068 (L2BAMS1_00218), as in step 5 of module M00165.
Step 8: D-Fructose 1,6-bisphosphate <=> D-Fructose 6-phosphate. Reaction R00762. No gene is listed for this step.

C5 isoprenoid biosynthesis, non-mevalonate pathway (module M00096, partly present):
Step 1: D-Glyceraldehyde 3-phosphate + Pyruvate <=> 1-Deoxy-D-xylulose 5-phosphate. Pyruvate + D-Glyceraldehyde 3-phosphate <=> 1-Deoxy-D-xylulose 5-phosphate + CO2 (R05636, EC 2.2.1.7). Catalysed by 1-deoxy-D-xylulose-5-phosphate synthase: L2BAMS1_00341.
Step 2: 1-Deoxy-D-xylulose 5-phosphate <=> 2-C-Methyl-D-erythritol 4-phosphate. 2-C-Methyl-D-erythritol 4-phosphate + NADP+ <=> 1-Deoxy-D-xylulose 5-phosphate + NADPH + H+ (R05688, EC 1.1.1.267). Catalysed by 1-deoxy-D-xylulose-5-phosphate reductoisomerase: L2BAMS1_00074.
Step 3: 2-C-Methyl-D-erythritol 4-phosphate <=> 4-(Cytidine 5'-diphospho)-2-C-methyl-D-erythritol. 2-C-Methyl-D-erythritol 4-phosphate + CTP <=> 4-(Cytidine 5'-diphospho)-2-C-methyl-D-erythritol + Diphosphate (R05633, EC 2.7.7.60). Catalysed by 2-C-methyl-D-erythritol 4-phosphate cytidylyltransferase: L2BAMS1_00481.
Step 4: 4-(Cytidine 5'-diphospho)-2-C-methyl-D-erythritol <=> 2-Phospho-4-(cytidine 5'-diphospho)-2-C-methyl-D-erythritol. 4-(Cytidine 5'-diphospho)-2-C-methyl-D-erythritol + ATP <=> 2-Phospho-4-(cytidine 5'-diphospho)-2-C-methyl-D-erythritol + ADP (R05634, EC 2.7.1.148). Catalysed by 4-diphosphocytidyl-2-C-methyl-D-erythritol kinase: L2BAMS1_00853.
Step 5: 2-Phospho-4-(cytidine 5'-diphospho)-2-C-methyl-D-erythritol <=> 2-C-Methyl-D-erythritol 2,4-cyclodiphosphate. 2-Phospho-4-(cytidine 5'-diphospho)-2-C-methyl-D-erythritol <=> 2-C-Methyl-D-erythritol 2,4-cyclodiphosphate + CMP (R05637, EC 4.6.1.12). Catalysed by 2-C-methyl-D-erythritol 2,4-cyclodiphosphate synthase: L2BAMS1_00452.
Step 6: 2-C-Methyl-D-erythritol 2,4-cyclodiphosphate <=> 1-Hydroxy-2-methyl-2-butenyl 4-diphosphate. 2-C-Methyl-D-erythritol 2,4-cyclodiphosphate + 2 Reduced ferredoxin <=> 1-Hydroxy-2-methyl-2-butenyl 4-diphosphate + H2O + 2 Oxidized ferredoxin (R08689, EC 1.17.7.1). Catalysed by (E)-4-hydroxy-3-methylbut-2-enyl-diphosphate synthase: L2BAMS1_00059. Alternatively: 1-Hydroxy-2-methyl-2-butenyl 4-diphosphate + H2O + Oxidized flavodoxin <=> 2-C-Methyl-D-erythritol 2,4-cyclodiphosphate + Reduced flavodoxin (R10859, EC 1.17.7.3). Catalysed by (E)-4-hydroxy-3-methylbut-2-enyl-diphosphate synthase: L2BAMS1_00059.
Step 7: 1-Hydroxy-2-methyl-2-butenyl 4-diphosphate <=> Isopentenyl diphosphate. 1-Hydroxy-2-methyl-2-butenyl 4-diphosphate + 2 Reduced ferredoxin + 2 H+ <=> Isopentenyl diphosphate + 2 Oxidized ferredoxin + H2O (R05884, EC 1.17.7.4). Catalysed by 4-hydroxy-3-methylbut-2-en-1-yl diphosphate reductase: L2BAMS1_00916.
Step 8: Isopentenyl diphosphate <=> Dimethylallyl diphosphate. Reaction R01123. No gene is listed for this step.

Pimeloyl-ACP biosynthesis, BioC-BioH pathway, malonyl-ACP => pimeloyl-ACP (module M00572, partly present):
Step 1: Malonyl-[acyl-carrier protein] <=> Malonyl-[acp] methyl ester. Reaction R09543. No gene is listed for this step.
Step 2: Malonyl-[acp] methyl ester <=> 3-Ketoglutaryl-[acp] methyl ester. Malonyl-[acp] methyl ester + Malonyl-[acyl-carrier protein] <=> 3-Ketoglutaryl-[acp] methyl ester + CO2 + Acyl-carrier protein (R10115, EC 2.3.1.179). Catalysed by 3-oxoacyl-[acyl-carrier-protein] synthase II: L2BAMS1_00818.
Step 3: 3-Ketoglutaryl-[acp] methyl ester <=> 3-Hydroxyglutaryl-[acp] methyl ester. 3-Ketoglutaryl-[acp] methyl ester + NADPH + H+ <=> 3-Hydroxyglutaryl-[acp] methyl ester + NADP+ (R10116, EC 1.1.1.100). Catalysed by 3-oxoacyl-[acyl-carrier protein] reductase: L2BAMS1_00242.
Step 4: 3-Hydroxyglutaryl-[acp] methyl ester <=> Enoylglutaryl-[acp] methyl ester. 3-Hydroxyglutaryl-[acp] methyl ester <=> Enoylglutaryl-[acp] methyl ester + H2O (R10117, EC 4.2.1.59). Catalysed by 3-hydroxyacyl-[acyl-carrier-protein] dehydratase: L2BAMS1_00558.
Step 5: Enoylglutaryl-[acp] methyl ester <=> Glutaryl-[acp] methyl ester. Enoylglutaryl-[acp] methyl ester + NADPH + H+ <=> Glutaryl-[acp] methyl ester + NADP+ (R10118, EC 1.3.1.10). Catalysed by enoyl-[acyl-carrier protein] reductase I: L2BAMS1_00105.
Step 6: Glutaryl-[acp] methyl ester <=> 3-Ketopimeloyl-[acp] methyl ester. Glutaryl-[acp] methyl ester + Malonyl-[acyl-carrier protein] <=> 3-Ketopimeloyl-[acp] methyl ester + CO2 + Acyl-carrier protein (R10119, EC 2.3.1.179). Catalysed by 3-oxoacyl-[acyl-carrier-protein] synthase II: L2BAMS1_00818.
Step 7: 3-Ketopimeloyl-[acp] methyl ester <=> 3-Hydroxypimeloyl-[acp] methyl ester. 3-Ketopimeloyl-[acp] methyl ester + NADPH + H+ <=> 3-Hydroxypimeloyl-[acp] methyl ester + NADP+ (R10120, EC 1.1.1.100). Catalysed by 3-oxoacyl-[acyl-carrier protein] reductase: L2BAMS1_00242.
Step 8: 3-Hydroxypimeloyl-[acp] methyl ester <=> Enoylpimeloyl-[acp] methyl ester. 3-Hydroxypimeloyl-[acp] methyl ester <=> Enoylpimeloyl-[acp] methyl ester + H2O (R10121, EC 4.2.1.59). Catalysed by 3-hydroxyacyl-[acyl-carrier-protein] dehydratase: L2BAMS1_00558.
Step 9: Enoylpimeloyl-[acp] methyl ester <=> Pimeloyl-[acyl-carrier protein] methyl ester. Enoylpimeloyl-[acp] methyl ester + NADPH + H+ <=> Pimeloyl-[acyl-carrier protein] methyl ester + NADP+ (R10122, EC 1.3.1.10). Catalysed by enoyl-[acyl-carrier protein] reductase I: L2BAMS1_00105.
Step 10: Pimeloyl-[acyl-carrier protein] methyl ester <=> Pimeloyl-[acyl-carrier protein]. Reaction R09725. No gene is listed for this step.

Heme biosynthesis, bacteria, glutamyl-tRNA => coproporphyrin III => heme (module M00926, partly present):
Step 1: L-Glutamyl-tRNA(Glu) <=> (S)-4-Amino-5-oxopentanoate. Reaction R04109 (L2BAMS1_00696), as in step 2 of module M00121.
Step 2: (S)-4-Amino-5-oxopentanoate <=> 5-Aminolevulinate. Reaction R02272 (L2BAMS1_00213), as in step 3 of module M00121.
Step 3: 5-Aminolevulinate <=> Porphobilinogen. Reaction R00036 (L2BAMS1_00664), as in step 4 of module M00121.
Step 4: Porphobilinogen <=> Hydroxymethylbilane. Reaction R00084 (L2BAMS1_00304), as in step 5 of module M00121.
Step 5: Hydroxymethylbilane <=> Uroporphyrinogen III. Reaction R03165 (L2BAMS1_00451), as in step 6 of module M00121.
Step 6: Uroporphyrinogen III <=> Coproporphyrinogen III. Reaction R03197 (L2BAMS1_00791), as in step 7 of module M00121.
Step 7: Coproporphyrinogen III <=> Coproporphyrin III. Coproporphyrinogen III + 3 Oxygen <=> Coproporphyrin III + 3 Hydrogen peroxide (R04178, EC 1.3.3.15). Catalysed by protoporphyrinogen/coproporphyrinogen III oxidase: L2BAMS1_00789.
Step 8: Coproporphyrin III <=> Fe-coproporphyrin III. Fe-coproporphyrin III + 2 H+ <=> Coproporphyrin III + Fe2+ (R11329, EC 4.99.1.9). Catalysed by protoporphyrin/coproporphyrin ferrochelatase: L2BAMS1_00509.
Step 9: Fe-coproporphyrin III <=> Heme. Reaction R11522. No gene is listed for this step.

Lysine biosynthesis, DAP aminotransferase pathway, aspartate => lysine (module M00527, partly present):
Step 1: L-Aspartate <=> 4-Phospho-L-aspartate. ATP + L-Aspartate <=> ADP + 4-Phospho-L-aspartate (R00480, EC 2.7.2.4). Catalysed by aspartate kinase: L2BAMS1_00375.
Step 2: 4-Phospho-L-aspartate <=> L-Aspartate 4-semialdehyde. L-Aspartate 4-semialdehyde + Orthophosphate + NADP+ <=> 4-Phospho-L-aspartate + NADPH + H+ (R02291, EC 1.2.1.11). Catalysed by aspartate-semialdehyde dehydrogenase: L2BAMS1_00376.
Step 3: L-Aspartate 4-semialdehyde <=> (2S,4S)-4-Hydroxy-2,3,4,5-tetrahydrodipicolinate. L-Aspartate 4-semialdehyde + Pyruvate <=> (2S,4S)-4-Hydroxy-2,3,4,5-tetrahydrodipicolinate + H2O (R10147, EC 4.3.3.7). Catalysed by 4-hydroxy-tetrahydrodipicolinate synthase: L2BAMS1_00374.
Step 4: (2S,4S)-4-Hydroxy-2,3,4,5-tetrahydrodipicolinate <=> 2,3,4,5-Tetrahydrodipicolinate. 2,3,4,5-Tetrahydrodipicolinate + NAD+ + H2O <=> (2S,4S)-4-Hydroxy-2,3,4,5-tetrahydrodipicolinate + NADH + H+ (R04198, EC 1.17.1.8). Catalysed by 4-hydroxy-tetrahydrodipicolinate reductase: L2BAMS1_00377. Alternatively: 2,3,4,5-Tetrahydrodipicolinate + NADP+ + H2O <=> (2S,4S)-4-Hydroxy-2,3,4,5-tetrahydrodipicolinate + NADPH + H+ (R04199, EC 1.17.1.8). Catalysed by 4-hydroxy-tetrahydrodipicolinate reductase: L2BAMS1_00377.
Step 5: 2,3,4,5-Tetrahydrodipicolinate <=> LL-2,6-Diaminoheptanedioate. LL-2,6-Diaminoheptanedioate + 2-Oxoglutarate <=> 2,3,4,5-Tetrahydrodipicolinate + L-Glutamate + H2O (R07613, EC 2.6.1.83). Catalysed by LL-diaminopimelate aminotransferase: L2BAMS1_00404.
Step 6: LL-2,6-Diaminoheptanedioate <=> meso-2,6-Diaminoheptanedioate (R02735, EC 5.1.1.7). Catalysed by diaminopimelate epimerase: L2BAMS1_00448.
Step 7: meso-2,6-Diaminoheptanedioate <=> L-Lysine. Reaction R00451. No gene is listed for this step.

KDO2-lipid A biosynthesis, Raetz pathway, LpxL-LpxM type (module M00060, partly present):
Step 1: UDP-N-acetyl-alpha-D-glucosamine <=> UDP-3-O-(3-hydroxytetradecanoyl)-N-acetylglucosamine. (3R)-3-Hydroxytetradecanoyl-[acyl-carrier protein] + UDP-N-acetyl-alpha-D-glucosamine <=> Acyl-carrier protein + UDP-3-O-(3-hydroxytetradecanoyl)-N-acetylglucosamine (R04567, EC 2.3.1.129). Catalysed by UDP-N-acetylglucosamine acyltransferase: L2BAMS1_00557.
Step 2: UDP-3-O-(3-hydroxytetradecanoyl)-N-acetylglucosamine <=> UDP-3-O-(3-hydroxytetradecanoyl)-D-glucosamine. UDP-3-O-(3-hydroxytetradecanoyl)-N-acetylglucosamine + H2O <=> UDP-3-O-(3-hydroxytetradecanoyl)-D-glucosamine + Acetate (R04587, EC 3.5.1.108). Catalysed by UDP-3-O-[3-hydroxymyristoyl] N-acetylglucosamine deacetylase: L2BAMS1_00559.
Step 3: UDP-3-O-(3-hydroxytetradecanoyl)-D-glucosamine <=> UDP-2,3-bis(3-hydroxytetradecanoyl)glucosamine. UDP-3-O-(3-hydroxytetradecanoyl)-D-glucosamine + (3R)-3-Hydroxytetradecanoyl-[acyl-carrier protein] <=> UDP-2,3-bis(3-hydroxytetradecanoyl)glucosamine + Acyl-carrier protein (R04550, EC 2.3.1.191). Catalysed by UDP-3-O-[3-hydroxymyristoyl] glucosamine N-acyltransferase: L2BAMS1_00248.
Step 4: UDP-2,3-bis(3-hydroxytetradecanoyl)glucosamine <=> Lipid X. Reaction R04549. No gene is listed for this step.
Step 5: UDP-2,3-bis(3-hydroxytetradecanoyl)glucosamine + Lipid X <=> Lipid A disaccharide. UDP-2,3-bis(3-hydroxytetradecanoyl)glucosamine + Lipid X <=> UDP + Lipid A disaccharide (R04606, EC 2.4.1.182). Catalysed by lipid-A-disaccharide synthase: L2BAMS1_00425.
Step 6: Lipid A disaccharide <=> 2,3,2'3'-Tetrakis(3-hydroxytetradecanoyl)-D-glucosaminyl-1,6-beta-D-glucosamine 1,4'-bisphosphate. ATP + Lipid A disaccharide <=> ADP + 2,3,2'3'-Tetrakis(3-hydroxytetradecanoyl)-D-glucosaminyl-1,6-beta-D-glucosamine 1,4'-bisphosphate (R04657, EC 2.7.1.130). Catalysed by tetraacyldisaccharide 4'-kinase: L2BAMS1_00416.
Step 7: 2,3,2'3'-Tetrakis(3-hydroxytetradecanoyl)-D-glucosaminyl-1,6-beta-D-glucosamine 1,4'-bisphosphate <=> 3-Deoxy-D-manno-octulosonyl-lipid IV(A). 2,3,2'3'-Tetrakis(3-hydroxytetradecanoyl)-D-glucosaminyl-1,6-beta-D-glucosamine 1,4'-bisphosphate + CMP-3-deoxy-D-manno-octulosonate <=> 3-Deoxy-D-manno-octulosonyl-lipid IV(A) + CMP (R04658, EC 2.4.99.12). Catalysed by 3-deoxy-D-manno-octulosonic-acid transferase: L2BAMS1_00211.
Step 8: 3-Deoxy-D-manno-octulosonyl-lipid IV(A) <=> KDO2-lipid IVA. 3-Deoxy-D-manno-octulosonyl-lipid IV(A) + CMP-3-deoxy-D-manno-octulosonate <=> KDO2-lipid IVA + CMP (R05074, EC 2.4.99.13). Catalysed by 3-deoxy-D-manno-octulosonic-acid transferase: L2BAMS1_00211.
Step 9: KDO2-lipid IVA <=> Lauroyl-KDO2-lipid IV(A). Reaction R05146. No gene is listed for this step.
Step 10: Lauroyl-KDO2-lipid IV(A) <=> KDO2-lipid A. Reaction R05075. No gene is listed for this step.

UDP-MurNAc biosynthesis, Fru-6P => UDP-MurNAc (module M00995, partly present):
Step 1: D-Fructose 6-phosphate <=> D-Glucosamine 6-phosphate. Reaction R00768 (L2BAMS1_00868), as in step 1 of module M00909.
Step 2: D-Glucosamine 6-phosphate <=> alpha-D-Glucosamine 1-phosphate. Reaction R02060 (L2BAMS1_00867), as in step 2 of module M00909.
Step 3: alpha-D-Glucosamine 1-phosphate <=> N-Acetyl-alpha-D-glucosamine 1-phosphate. Reaction R05332 (L2BAMS1_00659), as in step 3 of module M00909.
Step 4: N-Acetyl-alpha-D-glucosamine 1-phosphate <=> UDP-N-acetyl-alpha-D-glucosamine. Reaction R00416 (L2BAMS1_00755), as in step 4 of module M00909.
Step 5: UDP-N-acetyl-alpha-D-glucosamine <=> UDP-N-acetyl-3-(1-carboxyvinyl)-D-glucosamine. Phosphoenolpyruvate + UDP-N-acetyl-alpha-D-glucosamine <=> UDP-N-acetyl-3-(1-carboxyvinyl)-D-glucosamine + Orthophosphate (R00660, EC 2.5.1.7). Catalysed by UDP-N-acetylglucosamine 1-carboxyvinyltransferase: L2BAMS1_00474.
Step 6: UDP-N-acetyl-3-(1-carboxyvinyl)-D-glucosamine <=> UDP-N-acetylmuramate. UDP-N-acetylmuramate + NAD+ <=> UDP-N-acetyl-3-(1-carboxyvinyl)-D-glucosamine + NADH + H+ (R03191, EC 1.3.1.98). Catalysed by UDP-N-acetylmuramate dehydrogenase: L2BAMS1_00884. Alternatively: UDP-N-acetylmuramate + NADP+ <=> UDP-N-acetyl-3-(1-carboxyvinyl)-D-glucosamine + NADPH + H+ (R03192, EC 1.3.1.98). Catalysed by UDP-N-acetylmuramate dehydrogenase: L2BAMS1_00884.

Pyrimidine deoxyribonucleotide biosynthesis, UDP => dTTP (module M00938, partly present):
Step 1: UDP <=> dUDP. Reaction R02018 (L2BAMS1_00880, L2BAMS1_00881), as in step 7 of module M00053.
Step 2: dUDP <=> dUTP. Reaction R02331 (L2BAMS1_00525), as in step 8 of module M00053.
Step 3: dUTP <=> dUMP. dUTP + H2O <=> dUMP + Diphosphate (R02100, EC 3.6.1.23). Catalysed by dUTP diphosphatase: L2BAMS1_00297.
Step 4: dUMP <=> dTMP. Reaction R02101 or R06613. No gene is listed for this step.
Step 5: dTMP <=> dTDP. ATP + dTMP <=> ADP + dTDP (R02094, EC 2.7.4.9). Catalysed by dTMP kinase: L2BAMS1_00189.
Step 6: dTDP <=> dTTP. ATP + dTDP <=> ADP + dTTP (R02093, EC 2.7.4.6). Catalysed by nucleoside-diphosphate kinase: L2BAMS1_00525.

Adenine ribonucleotide degradation, AMP => Urate (module M00958, partly present):
Step 1: AMP <=> IMP. Reaction R00181. No gene is listed for this step.
Step 2: IMP <=> Inosine. IMP + H2O <=> Inosine + Orthophosphate (R01126, EC 3.1.3.5). Catalysed by 5'/3'-nucleotidase: L2BAMS1_00221.
Step 3: From the substrate of step 1: AMP <=> Adenosine. AMP + H2O <=> Adenosine + Orthophosphate (R00183, EC 3.1.3.5). Catalysed by 5'/3'-nucleotidase: L2BAMS1_00221.
Step 4: Adenosine <=> Inosine. Adenosine + H2O <=> Inosine + Ammonia (R01560, EC 3.5.4.4). Catalysed by purine-nucleoside/S-methyl-5'-thioadenosine phosphorylase / adenosine deaminase: L2BAMS1_00058.
Step 5: Inosine <=> Hypoxanthine. Inosine + Orthophosphate <=> Hypoxanthine + alpha-D-Ribose 1-phosphate (R01863, EC 2.4.2.1). Catalysed by purine-nucleoside/S-methyl-5'-thioadenosine phosphorylase / adenosine deaminase: L2BAMS1_00058.
Step 6: Hypoxanthine <=> Xanthine. Reaction R01768 or R01769. No gene is listed for this step.
Step 7: Xanthine <=> Urate. Reaction R02103 or R02107. No gene is listed for this step.

C10-C20 isoprenoid biosynthesis, bacteria (module M00364, partly present):
Step 1: Dimethylallyl diphosphate + Isopentenyl diphosphate <=> Geranyl diphosphate. Dimethylallyl diphosphate + Isopentenyl diphosphate <=> Diphosphate + Geranyl diphosphate (R01658, EC 2.5.1.1). Catalysed by geranylgeranyl diphosphate synthase, type II: L2BAMS1_00658.
Step 2: Geranyl diphosphate + Isopentenyl diphosphate <=> trans,trans-Farnesyl diphosphate. Geranyl diphosphate + Isopentenyl diphosphate <=> Diphosphate + trans,trans-Farnesyl diphosphate (R02003, EC 2.5.1.10). Catalysed by geranylgeranyl diphosphate synthase, type II: L2BAMS1_00658.
Step 3: trans,trans-Farnesyl diphosphate + Isopentenyl diphosphate <=> Geranylgeranyl diphosphate. trans,trans-Farnesyl diphosphate + Isopentenyl diphosphate <=> Diphosphate + Geranylgeranyl diphosphate (R02061, EC 2.5.1.29). Catalysed by geranylgeranyl diphosphate synthase, type II: L2BAMS1_00658.

CMP-KDO biosynthesis, ribulose-5P => CMP-KDO (module M00063, partly present):
Step 1: D-Ribulose 5-phosphate <=> D-Arabinose 5-phosphate. D-Arabinose 5-phosphate <=> D-Ribulose 5-phosphate (R01530, EC 5.3.1.13). Catalysed by arabinose-5-phosphate isomerase: L2BAMS1_00413.
Step 2: D-Arabinose 5-phosphate <=> 3-Deoxy-D-manno-octulosonate 8-phosphate. 3-Deoxy-D-manno-octulosonate 8-phosphate + Orthophosphate <=> Phosphoenolpyruvate + D-Arabinose 5-phosphate + H2O (R03254, EC 2.5.1.55). Catalysed by 2-dehydro-3-deoxyphosphooctonate aldolase (KDO 8-P synthase): L2BAMS1_00688.
Step 3: 3-Deoxy-D-manno-octulosonate 8-phosphate <=> 3-Deoxy-D-manno-octulosonate. Reaction R03350. No gene is listed for this step.
Step 4: 3-Deoxy-D-manno-octulosonate <=> CMP-3-deoxy-D-manno-octulosonate. CTP + 3-Deoxy-D-manno-octulosonate <=> Diphosphate + CMP-3-deoxy-D-manno-octulosonate (R03351, EC 2.7.7.38). Catalysed by 3-deoxy-manno-octulosonate cytidylyltransferase (CMP-KDO synthetase): L2BAMS1_00183.

C1-unit interconversion, prokaryotes (module M00140, partly present):
Step 1: Tetrahydrofolate <=> 5,10-Methylenetetrahydrofolate. 5,10-Methylenetetrahydrofolate + Glycine + H2O <=> Tetrahydrofolate + L-Serine (R00945, EC 2.1.2.1). Catalysed by glycine hydroxymethyltransferase: L2BAMS1_00450.
Step 2: 5,10-Methylenetetrahydrofolate <=> 5,10-Methenyltetrahydrofolate. 5,10-Methylenetetrahydrofolate + NADP+ <=> 5,10-Methenyltetrahydrofolate + NADPH (R01220, EC 1.5.1.5). Catalysed by methylenetetrahydrofolate dehydrogenase (NADP+) / methenyltetrahydrofolate cyclohydrolase: L2BAMS1_00081.
Step 3: 5,10-Methenyltetrahydrofolate <=> 10-Formyltetrahydrofolate. 5,10-Methenyltetrahydrofolate + H2O <=> 10-Formyltetrahydrofolate + H+ (R01655, EC 3.5.4.9). Catalysed by methylenetetrahydrofolate dehydrogenase (NADP+) / methenyltetrahydrofolate cyclohydrolase: L2BAMS1_00081.
Step 4: 10-Formyltetrahydrofolate <=> Tetrahydrofolate. Reaction R00943. No gene is listed for this step.

Adenine ribonucleotide biosynthesis, IMP => ADP,ATP (module M00049, partly present):
Step 1: IMP <=> N6-(1,2-Dicarboxyethyl)-AMP. Reaction R01135. No gene is listed for this step.
Step 2: N6-(1,2-Dicarboxyethyl)-AMP <=> AMP. Reaction R01083. No gene is listed for this step.
Step 3: AMP <=> ADP. ATP + AMP <=> 2 ADP (R00127, EC 2.7.4.3). Catalysed by adenylate kinase: L2BAMS1_00130.
Step 4: ADP <=> ATP. ATP + NDP <=> ADP + Nucleoside triphosphate (R00331, EC 2.7.4.6). Catalysed by nucleoside-diphosphate kinase: L2BAMS1_00525.

Guanine ribonucleotide biosynthesis, IMP => GDP,GTP (module M00050, partly present):
Step 1: IMP <=> Xanthosine 5'-phosphate. Reaction R01130. No gene is listed for this step.
Step 2: Xanthosine 5'-phosphate <=> GMP. Reaction R01230 or R01231. No gene is listed for this step.
Step 3: GMP <=> GDP. ATP + GMP <=> ADP + GDP (R00332, EC 2.7.4.8). Catalysed by guanylate kinase: L2BAMS1_00032.
Step 4: GDP <=> GTP. ATP + GDP <=> ADP + GTP (R00330, EC 2.7.4.6). Catalysed by nucleoside-diphosphate kinase: L2BAMS1_00525.

Triacylglycerol biosynthesis (module M00089, partly present):
Step 1: sn-Glycerol 3-phosphate <=> 1-Acyl-sn-glycerol 3-phosphate. sn-Glycerol 3-phosphate + Acyl-CoA <=> 1-Acyl-sn-glycerol 3-phosphate + CoA (R00851, EC 2.3.1.15). Catalysed by glycerol-3-phosphate O-acyltransferase: L2BAMS1_00857.
Step 2: 1-Acyl-sn-glycerol 3-phosphate <=> Phosphatidate. Phosphatidate + CoA <=> 1-Acyl-sn-glycerol 3-phosphate + Acyl-CoA (R02241, EC 2.3.1.51). Catalysed by 1-acyl-sn-glycerol-3-phosphate acyltransferase: L2BAMS1_00472, L2BAMS1_00823.
Step 3: Phosphatidate <=> 1,2-Diacyl-sn-glycerol. Reaction R02239. No gene is listed for this step.
Step 4: 1,2-Diacyl-sn-glycerol <=> Triacylglycerol. Reaction R02251. No gene is listed for this step.

Lipoic acid biosynthesis, plants and bacteria, octanoyl-ACP => dihydrolipoyl-E2/H (module M00881, partly present):
Step 1: Octanoyl-[acp] <=> [Lipoyl-carrier protein E2]-N6-octanoyl-L-lysine. Reaction R12427. No gene is listed for this step.
Step 2: [Lipoyl-carrier protein E2]-N6-octanoyl-L-lysine <=> Enzyme N6-(dihydrolipoyl)lysine. [Lipoyl-carrier protein E2]-N6-octanoyl-L-lysine + [Fe-S] cluster scaffold protein carrying a [4Fe-4S]2+ cluster + 2 S-Adenosyl-L-methionine + 2 Reduced [2Fe-2S] ferredoxin + 8 H+ <=> Enzyme N6-(dihydrolipoyl)lysine + [Fe-S] cluster scaffold protein + 2 Hydrogen sulfide + 4 Fe2+ + 2 L-Methionine + 2 5'-Deoxyadenosine + 2 Oxidized [2Fe-2S] ferredoxin (R12423, EC 2.8.1.8). Catalysed by lipoyl synthase: L2BAMS1_00585.
Step 3: From the substrate of step 1: Octanoyl-[acp] <=> [Glycine cleavage system H]-N6-octanoyl-L-lysine. Reaction R12428. No gene is listed for this step.
Step 4: [Glycine cleavage system H]-N6-octanoyl-L-lysine <=> Dihydrolipoylprotein. [Glycine cleavage system H]-N6-octanoyl-L-lysine + [Fe-S] cluster scaffold protein carrying a [4Fe-4S]2+ cluster + 2 S-Adenosyl-L-methionine + 2 Reduced [2Fe-2S] ferredoxin + 8 H+ <=> Dihydrolipoylprotein + [Fe-S] cluster scaffold protein + 2 Hydrogen sulfide + 4 Fe2+ + 2 L-Methionine + 2 5'-Deoxyadenosine + 2 Oxidized [2Fe-2S] ferredoxin (R12424, EC 2.8.1.8). Catalysed by lipoyl synthase: L2BAMS1_00585.

Guanine ribonucleotide degradation, GMP => Urate (module M00959, partly present):
Step 1: GMP <=> Guanosine. GMP + H2O <=> Guanosine + Orthophosphate (R01227, EC 3.1.3.5). Catalysed by 5'/3'-nucleotidase: L2BAMS1_00221.
Step 2: Guanosine <=> Guanine. Guanosine + Orthophosphate <=> Guanine + alpha-D-Ribose 1-phosphate (R02147, EC 2.4.2.1). Catalysed by purine-nucleoside/S-methyl-5'-thioadenosine phosphorylase / adenosine deaminase: L2BAMS1_00058.
Step 3: Guanine <=> Xanthine. Reaction R01676. No gene is listed for this step.
Step 4: Xanthine <=> Urate. Reaction R02103 or R02107. No gene is listed for this step.

Further reactions:
5'-Methylthioadenosine <=> S-Methyl-5-thio-D-ribose 1-phosphate. 5'-Methylthioadenosine + Orthophosphate <=> Adenine + S-Methyl-5-thio-D-ribose 1-phosphate (R01402, EC 2.4.2.28). Catalysed by purine-nucleoside/S-methyl-5'-thioadenosine phosphorylase / adenosine deaminase: L2BAMS1_00058.
trans-Anhydromevalonate 5-phosphate <=> Isopentenyl phosphate. trans-Anhydromevalonate 5-phosphate <=> Isopentenyl phosphate + CO2 (R12895, EC 4.1.1.126). Catalysed by flavin prenyltransferase: L2BAMS1_00223.
D-Fructose 6-phosphate <=> D-Fructose 1,6-bisphosphate. ATP + D-Fructose 6-phosphate <=> ADP + D-Fructose 1,6-bisphosphate (R00756, EC 2.7.1.11). Catalysed by 6-phosphofructokinase 1: L2BAMS1_00206.
Glycine <=> Ammonia. Glycine + Tetrahydrofolate + NAD+ <=> 5,10-Methylenetetrahydrofolate + Ammonia + CO2 + NADH + H+ (R01221, EC 1.4.1.27). Catalysed by dihydrolipoyl dehydrogenase: L2BAMS1_00584; glycine cleavage system H protein: L2BAMS1_00287.
Demethylmenaquinol <=> Menaquinol. Demethylmenaquinol + S-Adenosyl-L-methionine <=> Menaquinol + S-Adenosyl-L-homocysteine (R09736, EC 2.1.1.163). Catalysed by demethylmenaquinone methyltransferase / 2-methoxy-6-polyprenyl-1,4-benzoquinol methylase: L2BAMS1_00446.
4-Hydroxybenzoate + all-trans-Polyprenyl diphosphate <=> 4-Hydroxy-3-polyprenylbenzoate. all-trans-Polyprenyl diphosphate + 4-Hydroxybenzoate <=> 4-Hydroxy-3-polyprenylbenzoate + Diphosphate (R05000, EC 2.5.1.39). Catalysed by 4-hydroxybenzoate polyprenyltransferase: L2BAMS1_00222.
4-Hydroxy-3-polyprenylbenzoate <=> 2-Polyprenylphenol. 2-Polyprenylphenol + CO2 <=> 4-Hydroxy-3-polyprenylbenzoate (R04985, EC 4.1.1.98). Catalysed by flavin prenyltransferase: L2BAMS1_00223.
2-Methoxy-6-all-trans-polyprenyl-1,4-benzoquinol <=> 5-Methoxy-2-methyl-3-(all-trans-polyprenyl)benzene-1,4-diol. S-Adenosyl-L-methionine + 2-Methoxy-6-all-trans-polyprenyl-1,4-benzoquinol <=> S-Adenosyl-L-homocysteine + 5-Methoxy-2-methyl-3-(all-trans-polyprenyl)benzene-1,4-diol (R09737, EC 2.1.1.201). Catalysed by demethylmenaquinone methyltransferase / 2-methoxy-6-polyprenyl-1,4-benzoquinol methylase: L2BAMS1_00446.
4-Methyl-2-oxopentanoate + Thiamin diphosphate <=> 3-Methyl-1-hydroxybutyl-ThPP + CO2 (R07601, EC 1.2.4.4). Catalysed by 2-oxoisovalerate dehydrogenase E1 component: L2BAMS1_00351.
3-Methyl-1-hydroxybutyl-ThPP + Enzyme N6-(lipoyl)lysine <=> [Dihydrolipoyllysine-residue (2-methylpropanoyl)transferase] S-(3-methylbutanoyl)dihydrolipoyllysine + Thiamin diphosphate (R07602, EC 1.2.4.4). Catalysed by 2-oxoisovalerate dehydrogenase E1 component: L2BAMS1_00351.
D-Mannose 6-phosphate <=> D-Mannose 1-phosphate (R01818, EC 5.4.2.8). Catalysed by phosphomannomutase: L2BAMS1_00300.
Oxaloacetate <=> L-Aspartate. L-Aspartate + 2-Oxoglutarate <=> Oxaloacetate + L-Glutamate (R00355, EC 2.6.1.1). Catalysed by aspartate aminotransferase: L2BAMS1_00669.
Anthraniloyl-CoA <=> 2-Methylquinolin-4-ol. Anthraniloyl-CoA + 2 Malonyl-CoA <=> 2-Methylquinolin-4-ol + 3 CO2 + 3 CoA (R12049, EC 2.3.1.-). Catalysed by acyl carrier protein: L2BAMS1_00241.
